One subsystem of The Consensus Genome-Scale Metabolic Model of Yeast (hongzhonglu/digital_cell_course), a genome-scale metabolic model of Saccharomyces cerevisiae S288C: 273 reactions.

Boundary reactions, extracellular, leaves the system: (1->3)-beta-D-glucan; (R)-carnitine; (R)-lactate; (R)-mevalonate; (R)-pantothenate; (R,R)-2,3-butanediol; (S)-3-methyl-2-oxopentanoate; (S)-lactate; (S)-malate; 1-(sn-glycero-3-phospho)-1D-myo-inositol; 1-acylglycerophosphocholine; 2'-deoxyadenosine; 2'-deoxyguanosine; 2'-deoxyinosine; 2'-deoxyuridine; 2-isopropylmalate; 2-methylbutanal; 2-methylbutanol; 2-methylbutyl acetate; 2-oxoglutarate; 2-phenylethanol; 3-methylbutanal; 4-aminobenzoate; 5-aminolevulinate; 5-formyltetrahydrofolic acid; 7,8-diaminononanoate; 8-amino-7-oxononanoate; 9H-xanthine; acetaldehyde; acetate; adenine; adenosine 3',5'-bismonophosphate; adenosine; allantoate; allantoin; trehalose; alpha-D-glucosamine 6-phosphate; biotin; carbon dioxide; choline; citrate; cytidine; cytosine; D-arabinose; D-fructose; D-galactose; D-galacturonate; D-glucitol; D-mannose; D-ribose; D-xylose; decanoate; deoxycytidine; dTTP; episterol; ergosterol; ethanol; ethanolamine; ethyl acetate; fecosterol; FMN; folate; formate; fumarate; gamma-aminobutyrate; glutathione disulfide; glutathione; glycerol; L-glycine; glycolaldehyde; glyoxylate; guanine; guanosine; hexadecanal; hypoxanthine; indol-3-ylacetaldehyde; inosine; isoamyl acetate; isoamylol; isobutanol; isobutyl acetate; isobutyraldehyde; L-alanine; L-arabinitol; L-arabinose; L-arginine; L-asparagine; L-aspartate; L-cysteine; L-glucitol; L-glutamate; L-glutamine; L-histidine; L-homoserine; L-isoleucine; L-leucine; L-lysine; L-methionine; L-phenylalanine; L-proline; L-serine; L-sorbose; L-threonine; L-tryptophan; L-tyrosine; L-valine; lanosterol; laurate; maltose; myo-inositol; N,N'-diformyldityrosine; nicotinate; NMN; octanoate; ornithine; oxaloacetate; palmitate; palmitoleate; pectin; phenethyl acetate; phenylacetaldehyde; putrescine; pyridoxine; pyruvate; riboflavin; S-adenosyl-L-methionine; S-methyl-L-methionine; sn-glycero-3-phosphocholine; spermidine; spermine; stearate; succinate; sucrose; sulphite; taurine; TDP; thiamine; TMP; thymidine; tryptophol; uracil; urea; uridine; xanthosine; xylitol; zymosterol; 14-demethyllanosterol; ergosta-5,7,22,24(28)-tetraen-3beta-ol; butyrate; hexanoate.

Boundary reactions, extracellular, leaves the system: oleate; myristate; raffinose; melibiose; cysteamine; methanol; Ala-Gly; 3-oxalomalate(3-); 6-O-alpha-D-glucopyranosyl-D-fructofuranose; 5-dehydro-D-gluconate; D-tagatose; turanose; D-glucose 6-phosphate; alpha-maltotriose; D-glucose 1-phosphate; methyl alpha-D-glucopyranoside; D-Glucosamine; glycerone; Ala-Gln; Ala-Leu; Gly-Gln; Ala-His; Gly-Asn; Ala-Glu; Gly-Met; Ala-Asp; Gly-Glu; Ala-Thr; Met-Ala; L-citrulline; 2-aminobutanoate; choline phosphate; glycerol 1-phosphate; 2-phospho-D-glyceric acid; GMP; 3-phospho-serine; O-phosphonatooxy-D-serine(2-); diphosphate; triphosphate; phosphoenolpyruvate; N(omega)-phospho-L-arginine; carbamoyl phosphate; O-phosphoethanolamine; cysteamine S-phosphate; guanosine 2'-monophosphate; glycerol 2-phosphate(2-); 3'-GMP; 2-phosphoglycolate; 6-phospho-D-gluconate; D-mannose 6-phosphate; 2',3'-cyclic GMP; O(4)-phospho-L-tyrosine; O-phospho-L-threonine; 3-phosphonato-D-glycerate(3-); adenosine 2'-phosphate; 3'-AMP; 2',3'-cyclic AMP; D-mannose 1-phosphate; AMP; N(alpha)-acetyl-L-methionine; L-Methionine S-oxide; 3-sulfino-L-alanine; N-acetyl-L-cysteine; L-cysteate; 2-hydroxyethane-1-sulfonate; acetoacetate; N-acetyl-L-glutamate; UMP; CMP; thymidine 5'-monophosphate; thymidine 3'-monophosphate; cytidine 2'-phosphate; uridine 2'-phosphate; 3'-UMP; 2',3'-cyclic CMP; 2',3'-cyclic UMP; ethyl hexanoate; ethyl octanoate; ethyl butanoate; hexyl acetate; ethyl decanoate; propanal; propanol; methional; methionol; (4-hydroxyphenyl)acetaldehyde; tyrosol; tyrosyl acetate; methionyl acetate; propyl acetate; ethyl propionate; hydrogen sulfide; alkanesulfonate; taurocholate; ethyl (2S)-lactate; ethyl (2R)-lactate; diethyl succinate; monoethyl succinate; ethyl benzoate; ethyl pyruvate; benzyl acetate; ethyl isobutyrate; ethyl 2-methylbutyrate.

Boundary reactions, extracellular, both ways: ammonium; D-glucose; H+; iron(2+); oxygen; phosphate; potassium; sodium; sulphate; H2O; chloride; Cu2(+); Mn(2+); Zn(2+); Mg(2+); Ca(2+).

Boundary reactions, extracellular, closed by default: bicarbonate.

Boundary reactions, cytoplasm, leaves the system: biomass.

Boundary reactions, cytoplasm, closed by default: lipid backbone; lipid chain.

Subsystem: Exchange reaction